AGORA2 Enterococcus faecalis JH1: Arginine and proline metabolism
Organism: Enterococcus faecalis JH1
24 reactions and 40 genes.

1. 5-deoxyadenosine nuclosidase
   5-Deoxyadenosine + H2O → 5-deoxyribose + Adenine  (cytosol)

2. Adenosylmethionine Decarboxylase, EC 4.1.1.50
   S-Adenosyl-L-methionine + H+ → S-Adenosylmethioninamine + CO2  (cytosol)

3. Agmantine deiminase, EC 3.5.3.12
   agmatinium(2+) + H2O → N-Carbamoylputrescine + Ammonium  (cytosol)
   Genes: WP_002364800.1 or EFIG_RS07425

4. Arginine deiminase, EC 3.5.3.6
   L-arginine + H2O → L-citrulline + Ammonium  (cytosol)
   Genes: (WP_002356129.1 or EFIG_RS12290) or (WP_002356129.1 or EFIG_RS12290)

5. Carbamate kinase, EC 2.7.2.2
   ATP + CO2 + Ammonium ⇌ ADP + Carbamoyl phosphate + 2 H+  (cytosol)
   Genes: WP_002355590.1 or WP_002356592.1 or EFIG_RS12280 or EFIG_RS07430 or EFIG_RS18065 or EFIG_RS19680

6. N-acetylornithine carbamoyltransferase, EC 2.1.3.9
   N(2)-acetyl-L-ornithine + Carbamoyl phosphate → N-Acetyl-L-citrulline + phosphate  (cytosol)
   Genes: EFIG_RS14460 or WP_002363962.1

7. L-Erythro-4-Hydroxyglutamate:2-Oxoglutarate Aminotransferase, EC 2.6.1.1
   2-Oxoglutarate + erythro-4-hydroxy-L-glutamate(1-) → 4-hydroxy-2-oxoglutarate(2-) + L-glutamate  (cytosol)
   Genes: WP_002355768.1 or EFIG_RS17185 or WP_002359774.1 or EFIG_RS08225 or EFIG_RS12240

8. 2-dehydro-3-deoxy-phosphogluconate aldolase, EC 4.1.2.14
   4-hydroxy-2-oxoglutarate(2-) ⇌ glyoxylate + Pyruvate  (cytosol)
   Genes: ((WP_002365375.1 or EFIG_RS19835 or EFIG_RS10780) and (EFIG_RS19835 or EFIG_RS10780)) or (EFIG_RS10780 or EFIG_RS19835 or WP_002365375.1)

9. glutamate 5-kinase, EC 2.7.2.11
   ATP + L-glutamate → ADP + L-Glutamate 5-phosphate  (cytosol)
   Genes: 565648.4.1078.peg

10. Glutamate-5-semialdehyde dehydrogenase, reversible, EC 1.2.1.41
   L-Glutamate 5-phosphate + H+ + NADPH ⇌ L-Glutamate 5-semialdehyde + NADP+ + phosphate  (cytosol)
   Genes: 565648.4.1079.peg

11. ornithine transacetylase, EC 2.3.1.35
   N(2)-acetyl-L-ornithine + L-glutamate ⇌ N-acetyl-L-glutamate(2-) + Ornithine  (cytosol)
   Genes: 565648.4.2073_17.peg or 565648.4.890_17.peg

12. L-Arginine:glycine amidinotransferase
   4-Aminobutanoate + L-arginine ⇌ 4-Guanidinobutanoate + Ornithine  (cytosol)
   Genes: EFIG_RS12915

13. 4-Guanidinobutanoate amidinohydrolase
   4-Guanidinobutanoate + H2O ⇌ 4-Aminobutanoate + Urea  (cytosol)
   Genes: EFIG_RS09975 or EFIG_RS19700 or EFIG_RS19640 or EFIG_RS09980

14. ornithine cyclodeaminase, EC 4.3.1.12
   Ornithine → Ammonium + L-proline  (cytosol)
   Genes: 565648.4.1257.peg

15. L-ProlineNADP+ 5-oxidoreductase, EC 1.5.1.2
   NADP+ + L-proline ⇌ 1-Pyrroline-5-carboxylate + 2 H+ + NADPH  (cytosol)
   Genes: WP_002355848.1 or EFIG_RS17560 or WP_002370432.1 or EFIG_RS08550

16. L-ProlineNAD+ 5-Oxidoreductase, EC 1.5.1.2, 1.5.99.8
   NAD+ + L-proline → 1-Pyrroline-5-carboxylate + 2 H+ + NADH  (cytosol)
   Genes: EFIG_RS17560 or WP_002355848.1 or WP_002370432.1 or EFIG_RS08550

17. ornithine transaminase, EC 2.6.1.13
   2-Oxoglutarate + Ornithine → L-Glutamate 5-semialdehyde + L-glutamate  (cytosol)

18. gamma-glutamyl-gamma aminobutyric acid dehydrogenase, EC 1.2.1.-
   gamma-glutamyl-gamma-butyraldehyde + H2O + NADP+ ⇌ gamma-glutamyl-gamma aminobutyric acid + 2 H+ + NADPH  (cytosol)
   Genes: EFIG_RS09190 or WP_002381968.1

19. Gamma-glutamyl-gamma aminobutyric acid dehydrogenase, NAD, EC 1.2.1.-
   gamma-glutamyl-gamma-butyraldehyde + H2O + NAD+ ⇌ gamma-glutamyl-gamma aminobutyric acid + 2 H+ + NADH  (cytosol)
   Genes: WP_002381968.1 or EFIG_RS09190

20. Glutathionylspermidine amidase, EC 3.5.1.78
   Glutathionylspermidine + H2O → Reduced glutathione + Spermidine  (cytosol)
   Genes: WP_002391515.1

21. Spermidine:putrescine 4-aminobutyltransferase
   Putrescine + Spermidine ⇌ trimethylenediaminium + Homospermidine  (cytosol)
   Genes: WP_002372387.1 or WP_002398526.1

22. Putrescine:putrescine 4-aminobutyltransferase (ammonia-forming)
   2 Putrescine ⇌ Homospermidine + Ammonium  (cytosol)
   Genes: WP_002398526.1 or WP_002372387.1

23. methylthioadenosine nucleosidase, EC 3.2.2.16
   5-Methylthioadenosine + H2O → 5-Methylthio-D-ribose + Adenine  (cytosol)
   Genes: EFIG_RS18615 and EFIG_RS18615

24. Succinylarginine dihydrolase, EC 2.6.1.69
   2 H2O + 2 H+ + N2-Succinyl-L-arginine → CO2 + 2 Ammonium + N2-Succinyl-L-ornithine  (cytosol)
   Genes: EFIG_RS12290 or WP_002356129.1